Tryptophan metabolism - Methylomonas sp. LL1
KEGG pathway mell00380
Organism: Methylomonas sp. LL1 (Prokaryotes > Bacteria > other Gammaproteobacteria > Methylomonas)
The steps and any description are KEGG's general ones. This genome's genes are matched to them by orthology.
Class: Metabolism > Amino acid metabolism

## Reactions
3-Hydroxyanthranilate => Cinnavalininate. 2 3-Hydroxyanthranilate + 4 Oxygen <=> Cinnavalininate + 2 Superoxide + 2 Hydrogen peroxide + 2 H+ (R02670, EC 1.11.1.6). Catalysed by catalase: IVG45_08840.
(Indol-3-yl)acetamide => Indole-3-acetate. (Indol-3-yl)acetamide + H2O <=> Indole-3-acetate + Ammonia (R03096, EC 3.5.1.4). Catalysed by amidase: IVG45_05680.
3-Hydroxykynurenamine => 4,8-Dihydroxyquinoline. 3-Hydroxykynurenamine + Oxygen <=> 4,8-Dihydroxyquinoline + Ammonia + Hydrogen peroxide (R04907, EC 1.4.3.4). Catalysed by monoamine oxidase: IVG45_13935.
2-Oxoadipate => Glutaryl-CoA. 2-Oxoadipate + CoA + NAD+ <=> Glutaryl-CoA + CO2 + NADH + H+ (R01933, EC 1.2.1.-). Catalysed by dihydrolipoyl dehydrogenase: lpdA (IVG45_16635); 2-oxoglutarate dehydrogenase E2 component (dihydrolipoamide succinyltransferase): odhB (IVG45_04000).
5-Hydroxykynurenamine => 4,6-Dihydroxyquinoline. 5-Hydroxykynurenamine + H2O + Oxygen <=> 4,6-Dihydroxyquinoline + Ammonia + Hydrogen peroxide + H2O (R04908, EC 1.4.3.4). Catalysed by monoamine oxidase: IVG45_13935.
Serotonin => 5-Hydroxyindoleacetaldehyde. Serotonin + H2O + Oxygen <=> 5-Hydroxyindoleacetaldehyde + Ammonia + Hydrogen peroxide (R02908, EC 1.4.3.4). Catalysed by monoamine oxidase: IVG45_13935.
Tryptamine => Indole-3-acetaldehyde. Tryptamine + H2O + Oxygen <=> Indole-3-acetaldehyde + Ammonia + Hydrogen peroxide (R02173, EC 1.4.3.4). Catalysed by monoamine oxidase: IVG45_13935.
